A KEGG organism pathway
Organism: Mycobacterium cookii (Prokaryotes > Bacteria > Actinomycetota > Mycobacterium) (part 2 of 3)
Derived from the reference map by orthology, which does not show that the pathway is active here.

[Reaction sequence 20]
4) 1-(2-Carboxyphenylamino)-1-deoxy-D-ribulose 5-phosphate <=> Indoleglycerol phosphate. 1-(2-Carboxyphenylamino)-1-deoxy-D-ribulose 5-phosphate <=> Indoleglycerol phosphate + CO2 + H2O (R03508, EC 4.1.1.48). Catalysed by indole-3-glycerol phosphate synthase: trpC (MCOO_06200).
5) Indoleglycerol phosphate <=> L-Tryptophan. L-Serine + Indoleglycerol phosphate <=> L-Tryptophan + D-Glyceraldehyde 3-phosphate + H2O (R02722, EC 4.2.1.20). Catalysed by tryptophan synthase alpha chain: trpA (MCOO_06220); tryptophan synthase beta chain: trpB (MCOO_06210).

[Reaction sequence 21 (genes listed for only part of it)]
1) D-Glucose 1-phosphate <=> ADP-glucose. ATP + D-Glucose 1-phosphate <=> Diphosphate + ADP-glucose (R00948, EC 2.7.7.27). Catalysed by glucose-1-phosphate adenylyltransferase: glgC (MCOO_18670).
2) ADP-glucose <=> Amylose. Reaction R02421. No gene is listed for this step.
3) Amylose <=> Starch (R02110, EC 2.4.1.18). Catalysed by 1,4-alpha-glucan branching enzyme: glgB (MCOO_17140); 1,4-alpha-glucan branching enzyme: MCOO_48980.
4) Starch <=> Maltodextrin. Starch + n H2O <=> (n+1) Maltodextrin (R11261, EC 3.2.1.68). Catalysed by isoamylase: glgX_1 (MCOO_05810), glgX_2 (MCOO_49040).
5) Maltodextrin <=> 1-alpha-D-[(1->4)-alpha-D-Glucosyl](n-1)-alpha-D-glucopyranoside (R01824, EC 5.4.99.15). Catalysed by (1->4)-alpha-D-glucan 1-alpha-D-glucosylmutase: treY (MCOO_05800).
6) 1-alpha-D-[(1->4)-alpha-D-Glucosyl](n-1)-alpha-D-glucopyranoside <=> alpha,alpha-Trehalose. 1-alpha-D-[(1->4)-alpha-D-Glucosyl](n-1)-alpha-D-glucopyranoside + H2O <=> alpha,alpha-Trehalose + Maltodextrin (R11256, EC 3.2.1.141). Catalysed by maltooligosyltrehalose trehalohydrolase: treZ (MCOO_05790).

[Reaction sequence 22]
1) Chorismate <=> Prephenate (R01715, EC 5.4.99.5). Catalysed by chorismate mutase: MCOO_22600.
2) Prephenate <=> Phenylpyruvate. Prephenate <=> Phenylpyruvate + H2O + CO2 (R01373, EC 4.2.1.51). Catalysed by prephenate dehydratase: pheA (MCOO_30610).
3) Phenylpyruvate <=> L-Phenylalanine. L-Phenylalanine + 2-Oxoglutarate <=> Phenylpyruvate + L-Glutamate (R00694, EC 2.6.1.9). Catalysed by histidinol-phosphate aminotransferase: hisC, MCOO_12600, pat, MCOO_42390.

[Further reactions]
Obtusifoliol <=> 4alpha-Methyl-5alpha-ergosta-8,14,24(28)-trien-3beta-ol. Obtusifoliol + 3 [Reduced NADPH---hemoprotein reductase] + 3 Oxygen <=> 4alpha-Methyl-5alpha-ergosta-8,14,24(28)-trien-3beta-ol + Formate + 3 [Oxidized NADPH---hemoprotein reductase] + 4 H2O (R05731, EC 1.14.14.154). Catalysed by sterol 14alpha-demethylase: MCOO_25730.
Lanosterol <=> 4,4-Dimethyl-5alpha-cholesta-8,14,24-trien-3beta-ol. Lanosterol + 3 [Reduced NADPH---hemoprotein reductase] + 3 Oxygen <=> 4,4-Dimethyl-5alpha-cholesta-8,14,24-trien-3beta-ol + Formate + 3 [Oxidized NADPH---hemoprotein reductase] + 4 H2O (R05640, EC 1.14.14.154). Catalysed by sterol 14alpha-demethylase: MCOO_25730.
OPC8-CoA <=> trans-2-Enoyl-OPC8-CoA. OPC8-CoA + FAD <=> trans-2-Enoyl-OPC8-CoA + FADH2 (R07888, EC 1.3.3.6). Catalysed by acyl-CoA oxidase: MCOO_13690.
3-Oxo-OPC8-CoA <=> OPC6-CoA. OPC6-CoA + Acetyl-CoA <=> CoA + 3-Oxo-OPC8-CoA (R07891, EC 2.3.1.16). Catalysed by acetyl-CoA acyltransferase: MCOO_01310, fadA (MCOO_07980), MCOO_16590, MCOO_19840, MCOO_24260, ltp1 (MCOO_36750).
OPC6-CoA <=> trans-2-Enoyl-OPC6-CoA. OPC6-CoA + FAD <=> trans-2-Enoyl-OPC6-CoA + FADH2 (R07892, EC 1.3.3.6). Catalysed by acyl-CoA oxidase: MCOO_13690.
3-Oxo-OPC6-CoA <=> OPC4-CoA. OPC4-CoA + Acetyl-CoA <=> CoA + 3-Oxo-OPC6-CoA (R07895, EC 2.3.1.16). Catalysed by acetyl-CoA acyltransferase: MCOO_01310, fadA, MCOO_16590, MCOO_19840, MCOO_24260, ltp1.
OPC4-CoA <=> trans-2-Enoyl-OPC4-CoA. OPC4-CoA + FAD <=> trans-2-Enoyl-OPC4-CoA + FADH2 (R07896, EC 1.3.3.6). Catalysed by acyl-CoA oxidase: MCOO_13690.
3-Oxo-OPC4-CoA <=> (+)-7-Isojasmonic acid CoA. (+)-7-Isojasmonic acid CoA + Acetyl-CoA <=> CoA + 3-Oxo-OPC4-CoA (R07899, EC 2.3.1.16). Catalysed by acetyl-CoA acyltransferase: MCOO_01310, fadA, MCOO_16590, MCOO_19840, MCOO_24260, ltp1.
Acetyl-CoA <=> Acetoacetyl-CoA. 2 Acetyl-CoA <=> CoA + Acetoacetyl-CoA (R00238, EC 2.3.1.16, 2.3.1.9). Catalysed by acetyl-CoA C-acetyltransferase: MCOO_09220, MCOO_09850, MCOO_16830, fadA4 (MCOO_17160), fadA3 (MCOO_20700), MCOO_22540, MCOO_23110, MCOO_23670, MCOO_26680, MCOO_26970, fadA6 (MCOO_27150), MCOO_36050; acetyl-CoA acyltransferase: MCOO_01310, fadA, MCOO_16590, MCOO_19840, MCOO_24260, ltp1.
2-Phosphoglycolate <=> Glycolate. 2-Phosphoglycolate + H2O <=> Glycolate + Orthophosphate (R01334, EC 3.1.3.18). Catalysed by phosphoglycolate phosphatase: MCOO_12610.
Glycolate + Oxygen <=> Glyoxylate + Hydrogen peroxide (R00475, EC 1.1.3.15). Catalysed by glycolate dehydrogenase FAD-linked subunit: MCOO_17880.
Hydrogen peroxide <=> Oxygen. 2 Hydrogen peroxide <=> Oxygen + 2 H2O (R00009, EC 1.11.1.6). Catalysed by catalase: MCOO_13020, katA (MCOO_13210), MCOO_46460.
Glycine <=> L-Serine. 5,10-Methylenetetrahydrofolate + Glycine + H2O <=> Tetrahydrofolate + L-Serine (R00945, EC 2.1.2.1). Catalysed by glycine hydroxymethyltransferase: glyA1 (MCOO_20500).
Glycine <=> Ammonia. Glycine + Tetrahydrofolate + NAD+ <=> 5,10-Methylenetetrahydrofolate + Ammonia + CO2 + NADH + H+ (R01221, EC 1.4.1.27). Catalysed by glycine cleavage system P protein (glycine dehydrogenase): gcvP (MCOO_08960); dihydrolipoyl dehydrogenase: lpdC (MCOO_39000); glycine cleavage system T protein (aminomethyltransferase): gcvT (MCOO_12250); glycine cleavage system H protein: gcvH (MCOO_08910).
Chorismate <=> 4-Hydroxybenzoate. 4-Hydroxybenzoate + Pyruvate <=> Chorismate (R01302, EC 4.1.3.40). Catalysed by chorismate lyase: MCOO_14810.
2-Methoxy-6-all-trans-polyprenyl-1,4-benzoquinol <=> 5-Methoxy-2-methyl-3-(all-trans-polyprenyl)benzene-1,4-diol. S-Adenosyl-L-methionine + 2-Methoxy-6-all-trans-polyprenyl-1,4-benzoquinol <=> S-Adenosyl-L-homocysteine + 5-Methoxy-2-methyl-3-(all-trans-polyprenyl)benzene-1,4-diol (R09737, EC 2.1.1.201). Catalysed by demethylmenaquinone methyltransferase / 2-methoxy-6-polyprenyl-1,4-benzoquinol methylase: menG.
D-Fructose 6-phosphate <=> D-Mannose 6-phosphate. D-Mannose 6-phosphate <=> D-Fructose 6-phosphate (R00772, EC 5.3.1.8). Catalysed by mannose-6-phosphate isomerase: manA (MCOO_44700).
D-Mannose 6-phosphate <=> D-Mannose 1-phosphate (R01818, EC 5.4.2.8). Catalysed by phosphomannomutase: pmmB (MCOO_44080), manB (MCOO_44680).
D-Mannose 1-phosphate <=> GDP-mannose. GTP + D-Mannose 1-phosphate <=> Diphosphate + GDP-mannose (R00885, EC 2.7.7.13). Catalysed by mannose-1-phosphate guanylyltransferase: rmlA2 (MCOO_44610).
L-Galactose <=> L-Galactono-1,4-lactone. L-Galactose + NAD+ <=> L-Galactono-1,4-lactone + NADH + H+ (R07675, EC 1.1.1.122). Catalysed by D-threo-aldose 1-dehydrogenase: MCOO_21310.
Anthraniloyl-CoA <=> 2-Methylquinolin-4-ol. Anthraniloyl-CoA + 2 Malonyl-CoA <=> 2-Methylquinolin-4-ol + 3 CO2 + 3 CoA (R12049, EC 2.3.1.-). Catalysed by acyl carrier protein: acpM (MCOO_12810), MCOO_29970, MCOO_31670.
Indoleglycerol phosphate <=> Indole. Indoleglycerol phosphate <=> Indole + D-Glyceraldehyde 3-phosphate (R02340, EC 4.2.1.20). Catalysed by tryptophan synthase alpha chain: trpA; tryptophan synthase beta chain: trpB.
L-Methionine <=> S-Adenosyl-L-methionine. Orthophosphate + Diphosphate + S-Adenosyl-L-methionine <=> ATP + L-Methionine + H2O (R00177, EC 2.5.1.6). Catalysed by S-adenosylmethionine synthetase: metK (MCOO_04400).
L-4-Hydroxyphenylglycine + L-Arginine + L-Serine <=> Nocardicin G. 5 ATP + 3 L-4-Hydroxyphenylglycine + L-Arginine + L-Serine + H2O <=> 5 AMP + 5 Diphosphate + Nocardicin G + L-4-Hydroxyphenylglycyl-L-arginine (R10880). Catalysed by MbtH protein: mbtH (MCOO_14190).
Fe-coproporphyrin III <=> Heme. Fe-coproporphyrin III + 2 Hydrogen peroxide <=> Heme + 2 CO2 + 4 H2O (R11522, EC 1.3.98.5). Catalysed by hydrogen peroxide-dependent heme synthase: MCOO_02760.
L-Ornithine <=> D-Ornithine (R00672, EC 5.1.1.12). Catalysed by ornithine racemase: MCOO_48260.
L-Arogenate <=> L-Phenylalanine. L-Arogenate <=> L-Phenylalanine + H2O + CO2 (R00691, EC 4.2.1.51). Catalysed by prephenate dehydratase: pheA.
Lanosterol <=> 4,4-Dimethyl-5alpha-cholesta-8,14,24-trien-3beta-ol. Lanosterol + 6 Reduced ferredoxin + 6 H+ + 3 Oxygen <=> 4,4-Dimethyl-5alpha-cholesta-8,14,24-trien-3beta-ol + Formate + 6 Oxidized ferredoxin + 4 H2O (R12323, EC 1.14.15.36). Catalysed by sterol 14alpha-demethylase: MCOO_25730.
Acyl-carrier protein + Malonyl-CoA <=> Malonyl-[acyl-carrier protein]. Malonyl-CoA + Acyl-carrier protein <=> CoA + Malonyl-[acyl-carrier protein] (R01626, EC 2.3.1.39). Catalysed by [acyl-carrier-protein] S-malonyltransferase: fabD (MCOO_12800).
Links Long-chain acyl-[acyl-carrier protein] + Malonyl-[acyl-carrier protein] and Acyl-carrier protein + Long-chain 3-oxoacyl-[acyl-carrier protein]. Long-chain acyl-[acyl-carrier protein] + Malonyl-[acyl-carrier protein] <=> Long-chain 3-oxoacyl-[acyl-carrier protein] + CO2 + Acyl-carrier protein (R13258, EC 2.3.1.293). Catalysed by meromycolic acid 3-oxoacyl-[acyl-carrier protein] synthase I: MCOO_12820.
Links Very-long-chain acyl-[acyl-carrier protein] + Malonyl-[acyl-carrier protein] and Acyl-carrier protein + Very-long-chain 3-oxoacyl-[acyl-carrier protein]. Very-long-chain acyl-[acyl-carrier protein] + Malonyl-[acyl-carrier protein] <=> Very-long-chain 3-oxoacyl-[acyl-carrier protein] + CO2 + Acyl-carrier protein (R13262, EC 2.3.1.293). Catalysed by meromycolic acid 3-oxoacyl-[acyl-carrier protein] synthase I: MCOO_12820.
Ultra-long-chain mono-unsaturated acyl-[acyl-carrier protein] + Malonyl-[acyl-carrier protein] <=> Ultra-long-chain mono-unsaturated 3-oxo-fatty acyl-[acyl-carrier protein]. Ultra-long-chain mono-unsaturated acyl-[acyl-carrier protein] + Malonyl-[acyl-carrier protein] <=> Ultra-long-chain mono-unsaturated 3-oxo-fatty acyl-[acyl-carrier protein] + CO2 + Acyl-carrier protein (R13266, EC 2.3.1.293). Catalysed by meromycolic acid 3-oxoacyl-[acyl-carrier protein] synthase I: MCOO_12820.
Ultra-long-chain mono-unsaturated 3-oxo-fatty acyl-[acyl-carrier protein] <=> Ultra-long-chain mono-unsaturated (3R)-3-hydroxyacyl-[acyl-carrier protein]. Ultra-long-chain mono-unsaturated (3R)-3-hydroxyacyl-[acyl-carrier protein] + NADP+ <=> Ultra-long-chain mono-unsaturated 3-oxo-fatty acyl-[acyl-carrier protein] + NADPH + H+ (R13267, EC 1.1.1.-). Catalysed by meromycolic acid 3-oxoacyl-[acyl-carrier protein] reductase: fabG_1 (MCOO_05330).
Ultra-long-chain mono-unsaturated (3R)-3-hydroxyacyl-[acyl-carrier protein] <=> Ultra-long-chain mono-unsaturated trans-2-enoyl-[acyl-carrier protein]. Ultra-long-chain mono-unsaturated (3R)-3-hydroxyacyl-[acyl-carrier protein] <=> Ultra-long-chain mono-unsaturated trans-2-enoyl-[acyl-carrier protein] + H2O (R13268, EC 4.2.1.-). Catalysed by meromycolic acid (3R)-3-hydroxyacyl-[acyl-carrier protein] dehydratase HadA: MCOO_41260; meromycolic acid (3R)-3-hydroxyacyl-[acyl-carrier protein] dehydratase HadB: hadB (MCOO_41270); meromycolic acid (3R)-3-hydroxyacyl-[acyl-carrier protein] dehydratase HadAB: MCOO_15210.
Ultra-long-chain mono-unsaturated trans-2-enoyl-[acyl-carrier protein] <=> Ultra-long-chain mono-unsaturated acyl-[acyl-carrier protein]. Ultra-long-chain mono-unsaturated acyl-[acyl-carrier protein] + NAD+ <=> Ultra-long-chain mono-unsaturated trans-2-enoyl-[acyl-carrier protein] + NADH + H+ (R13269, EC 1.3.1.118). Catalysed by meromycolic acid enoyl-[acyl-carrier protein] reductase: inhA (MCOO_05340).
Ultra-long-chain di-unsaturated acyl-[acyl-carrier protein] + Malonyl-[acyl-carrier protein] <=> Ultra-long-chain di-unsaturated 3-oxo-fatty acyl-[acyl-carrier protein]. Ultra-long-chain di-unsaturated acyl-[acyl-carrier protein] + Malonyl-[acyl-carrier protein] <=> Ultra-long-chain di-unsaturated 3-oxo-fatty acyl-[acyl-carrier protein] + CO2 + Acyl-carrier protein (R13270, EC 2.3.1.294). Catalysed by meromycolic acid 3-oxoacyl-[acyl-carrier protein] synthase II: kasB_1 (MCOO_12830), kasB_2 (MCOO_39080).
Ultra-long-chain di-unsaturated 3-oxo-fatty acyl-[acyl-carrier protein] <=> Ultra-long-chain di-unsaturated (3R)-3-hydroxyacyl-[acyl-carrier protein]. Ultra-long-chain di-unsaturated (3R)-3-hydroxyacyl-[acyl-carrier protein] + NADP+ <=> Ultra-long-chain di-unsaturated 3-oxo-fatty acyl-[acyl-carrier protein] + NADPH + H+ (R13271, EC 1.1.1.-). Catalysed by meromycolic acid 3-oxoacyl-[acyl-carrier protein] reductase: fabG_1.
Ultra-long-chain di-unsaturated (3R)-3-hydroxyacyl-[acyl-carrier protein] <=> Ultra-long-chain di-unsaturated trans-2-enoyl-[acyl-carrier protein]. Ultra-long-chain di-unsaturated (3R)-3-hydroxyacyl-[acyl-carrier protein] <=> Ultra-long-chain di-unsaturated trans-2-enoyl-[acyl-carrier protein] + H2O (R13272, EC 4.2.1.-). Catalysed by meromycolic acid (3R)-3-hydroxyacyl-[acyl-carrier protein] dehydratase HadB: hadB; meromycolic acid (3R)-3-hydroxyacyl-[acyl-carrier protein] dehydratase HadC: MCOO_41280; meromycolic acid (3R)-3-hydroxyacyl-[acyl-carrier protein] dehydratase HadD: MCOO_39460.
Ultra-long-chain di-unsaturated trans-2-enoyl-[acyl-carrier protein] <=> Ultra-long-chain di-unsaturated acyl-[acyl-carrier protein]. Ultra-long-chain di-unsaturated acyl-[acyl-carrier protein] + NAD+ <=> Ultra-long-chain di-unsaturated trans-2-enoyl-[acyl-carrier protein] + NADH + H+ (R13273, EC 1.3.1.118). Catalysed by meromycolic acid enoyl-[acyl-carrier protein] reductase: inhA.
Acetyl-CoA <=> Malonyl-CoA. ATP + Acetyl-CoA + HCO3- <=> ADP + Orthophosphate + Malonyl-CoA (R00742, EC 6.4.1.2). Catalysed by acetyl-CoA carboxylase biotin carboxyl carrier protein: MCOO_45190; acetyl-CoA/propionyl-CoA/long-chain acyl-CoA carboxylase, biotin carboxylase, biotin carboxyl carrier protein: MCOO_44310; acetyl-CoA/propionyl-CoA carboxylase carboxyl transferase subunit: accD6 (MCOO_12840).
Acetaldehyde <=> Acetate. Acetaldehyde + NAD+ + H2O <=> Acetate + NADH + H+ (R00710, EC 1.2.1.3). Catalysed by aldehyde dehydrogenase (NAD+): MCOO_07400, MCOO_15890, MCOO_16910, aldA_1 (MCOO_19050), aldA_2 (MCOO_25690), MCOO_33510, MCOO_33900, MCOO_34510, MCOO_35820.
Acetate <=> Acetyl-CoA. ATP + Acetate + CoA <=> AMP + Diphosphate + Acetyl-CoA (R00235, EC 6.2.1.1). Catalysed by acetyl-CoA synthetase: acsA (MCOO_28210).
Propanoyl-CoA + Acetyl-CoA <=> 2-Methylacetoacetyl-CoA. Propanoyl-CoA + Acetyl-CoA <=> CoA + 2-Methylacetoacetyl-CoA (R00927, EC 2.3.1.16). Catalysed by acetyl-CoA acyltransferase: MCOO_01310, fadA, MCOO_16590, MCOO_19840, MCOO_24260, ltp1.
cis-beta-D-Glucosyl-2-hydroxycinnamate <=> cis-2-Hydroxycinnamate. cis-beta-D-Glucosyl-2-hydroxycinnamate + H2O <=> cis-2-Hydroxycinnamate + D-Glucose (R04998, EC 3.2.1.21). Catalysed by beta-glucosidase: MCOO_01720.
Acetaldehyde <=> Acetate. Acetaldehyde + NADP+ + H2O <=> Acetate + NADPH + H+ (R00711, EC 1.2.1.-). Catalysed by aldehyde dehydrogenase: MCOO_38950.
Malonyl-CoA <=> Dodecanoyl-[acyl-carrier protein]. Malonyl-CoA + Acetyl-CoA <=> Dodecanoyl-[acyl-carrier protein] (R11671). Catalysed by 3-oxoacyl-[acyl-carrier protein] reductase: MCOO_07990, MCOO_08200, MCOO_08340, fabG2 (MCOO_16840), MCOO_24290, MCOO_24460, MCOO_26180, MCOO_27170, fabG4 (MCOO_36040), MCOO_47730, MCOO_48080; [acyl-carrier-protein] S-malonyltransferase: fabD.
Pyruvate <=> Phosphoenolpyruvate. ATP + Pyruvate + H2O <=> AMP + Phosphoenolpyruvate + Orthophosphate (R00199, EC 2.7.9.2). Catalysed by pyruvate, water dikinase: ppsA_2 (MCOO_35570).
Pyruvate <=> Phosphoenolpyruvate. ATP + Pyruvate <=> ADP + Phosphoenolpyruvate (R00200, EC 2.7.1.40). Catalysed by pyruvate kinase: pykA (MCOO_06250), MCOO_11040.
Pyruvate <=> Acetyl-CoA. Pyruvate + CoA + NAD+ <=> Acetyl-CoA + CO2 + NADH + H+ (R00209, EC 1.2.1.104). Catalysed by pyruvate dehydrogenase E1 component: aceE (MCOO_12780); dihydrolipoyl dehydrogenase: lpdC; pyruvate dehydrogenase E2 component (dihydrolipoyllysine-residue acetyltransferase): MCOO_12300.
Pyruvate <=> Acetyl-CoA. 2 Reduced ferredoxin + Acetyl-CoA + CO2 + 2 H+ <=> 2 Oxidized ferredoxin + Pyruvate + CoA (R01196, EC 1.2.7.1, 1.2.7.11). Catalysed by 2-oxoglutarate/2-oxoacid ferredoxin oxidoreductase subunit alpha: MCOO_15250; 2-oxoglutarate/2-oxoacid ferredoxin oxidoreductase subunit beta: korB (MCOO_15240); pyruvate-ferredoxin/flavodoxin oxidoreductase: nifJ-1 (MCOO_35600).
Oxaloacetate <=> Phosphoenolpyruvate. GTP + Oxaloacetate <=> GDP + Phosphoenolpyruvate + CO2 (R00431, EC 4.1.1.32). Catalysed by phosphoenolpyruvate carboxykinase (GTP): pckG (MCOO_35300).
Oxaloacetate <=> Phosphoenolpyruvate. ITP + Oxaloacetate <=> IDP + Phosphoenolpyruvate + CO2 (R00726, EC 4.1.1.32). Catalysed by phosphoenolpyruvate carboxykinase (GTP): pckG.
Sinapyl alcohol <=> Syringyl lignin (R03919, EC 1.11.1.21). Catalysed by catalase-peroxidase: katG2 (MCOO_10340).
Dopamine <=> 3,4-Dihydroxyphenylacetaldehyde. Dopamine + H2O + Oxygen <=> 3,4-Dihydroxyphenylacetaldehyde + Ammonia + Hydrogen peroxide (R04300, EC 1.4.3.4). Catalysed by monoamine oxidase: aofH (MCOO_46090).
L-Tyrosine <=> 3-(4-Hydroxyphenyl)pyruvate. L-Tyrosine + 2-Oxoglutarate <=> 3-(4-Hydroxyphenyl)pyruvate + L-Glutamate (R00734, EC 2.6.1.9). Catalysed by histidinol-phosphate aminotransferase: hisC, MCOO_12600, pat, MCOO_42390.
Coniferyl alcohol <=> Guaiacyl lignin (R02596, EC 1.11.1.21). Catalysed by catalase-peroxidase: katG2.
4-Coumaryl alcohol <=> p-Hydroxyphenyl lignin (R04007, EC 1.11.1.21). Catalysed by catalase-peroxidase: katG2.
Isopentenyl diphosphate + Geranyl diphosphate <=> 2-cis,6-trans-Farnesyl diphosphate. Geranyl diphosphate + Isopentenyl diphosphate <=> 2-cis,6-trans-Farnesyl diphosphate + Diphosphate (R08528, EC 2.5.1.68). Catalysed by short-chain Z-isoprenyl diphosphate synthase: MCOO_20550.
2-cis,6-trans-Farnesyl diphosphate <=> trans,octacis-Decaprenyl diphosphate. 2-cis,6-trans-Farnesyl diphosphate + 7 Isopentenyl diphosphate <=> trans,octacis-Decaprenyl diphosphate + 7 Diphosphate (R09244, EC 2.5.1.86). Catalysed by trans,polycis-decaprenyl diphosphate synthase: uppS (MCOO_14050).
Dimethylallyl diphosphate <=> tRNA containing 6-isopentenyladenosine. Dimethylallyl diphosphate + tRNA adenine <=> Diphosphate + tRNA containing 6-isopentenyladenosine (R01122, EC 2.5.1.75). Catalysed by tRNA dimethylallyltransferase: miaA (MCOO_02180).
Dimethylallyl diphosphate <=> 1-Hydroxy-2-methyl-2-butenyl 4-diphosphate. Dimethylallyl diphosphate + 2 Oxidized ferredoxin + H2O <=> 1-Hydroxy-2-methyl-2-butenyl 4-diphosphate + 2 Reduced ferredoxin + 2 H+ (R08210, EC 1.17.7.4). Catalysed by 4-hydroxy-3-methylbut-2-en-1-yl diphosphate reductase: ispH.
Menaquinone <=> Menaquinol. Menaquinone + H+ + NADH <=> Menaquinol + NAD+ (R02964, EC 1.6.5.2). Catalysed by NAD(P)H dehydrogenase (quinone): MCOO_34290, MCOO_37730.
2,3-Dihydroxybenzoate <=> Enterochelin. 6 ATP + 3 2,3-Dihydroxybenzoate + 3 L-Serine <=> Enterochelin + 6 AMP + 6 Diphosphate (R07644, EC 6.3.2.14). Catalysed by enterobactin synthetase component D / holo-[acyl-carrier protein] synthase: MCOO_01270.
Isochorismate <=> Salicylate. Isochorismate <=> Salicylate + Pyruvate (R06602, EC 4.2.99.21). Catalysed by salicylate synthetase: mbtI (MCOO_14370).
Phylloquinol <=> Phylloquinone. Phylloquinone + NADH + H+ <=> Phylloquinol + NAD+ (R03816, EC 1.6.5.2). Catalysed by NAD(P)H dehydrogenase (quinone): MCOO_34290, MCOO_37730.
(S)-2-Acetolactate <=> (R)-Acetoin. (S)-2-Acetolactate <=> (R)-Acetoin + CO2 (R02948, EC 4.1.1.5). Catalysed by acetolactate decarboxylase: alsD (MCOO_05900).
Diacetyl <=> (S)-Acetoin. Diacetyl + NADH + H+ <=> (S)-Acetoin + NAD+ (R09078, EC 1.1.1.304). Catalysed by meso-butanediol dehydrogenase / (S,S)-butanediol dehydrogenase / diacetyl reductase: MCOO_31200.
L-Valine <=> 3-Methyl-2-oxobutanoic acid. L-Valine + Pyruvate <=> 3-Methyl-2-oxobutanoic acid + L-Alanine (R01215, EC 2.6.1.66). Catalysed by alanine-synthesizing transaminase: aspC (MCOO_37120).
2-Oxoglutarate <=> Succinyl-CoA. 2 Reduced ferredoxin + Succinyl-CoA + CO2 + 2 H+ <=> 2 Oxidized ferredoxin + 2-Oxoglutarate + CoA (R01197, EC 1.2.7.11, 1.2.7.3). Catalysed by 2-oxoglutarate/2-oxoacid ferredoxin oxidoreductase subunit alpha: MCOO_15250; 2-oxoglutarate/2-oxoacid ferredoxin oxidoreductase subunit beta: korB.
2-Oxoglutarate <=> Succinyl-CoA. 2-Oxoglutarate + CoA + NAD+ <=> Succinyl-CoA + CO2 + NADH + H+ (R08549, EC 1.2.1.105). Catalysed by dihydrolipoyl dehydrogenase: lpdC; multifunctional 2-oxoglutarate metabolism enzyme: kgd (MCOO_18050).
L-Glutamate <=> 2-Oxoglutarate. 2 L-Glutamate + NADP+ <=> L-Glutamine + 2-Oxoglutarate + NADPH + H+ (R00114, EC 1.4.1.13). Catalysed by glutamate synthase (NADPH) large chain: gltB (MCOO_30880); glutamate synthase (NADPH) small chain: gltD (MCOO_30870).
L-Glutamate <=> L-Glutamyl 5-phosphate. ATP + L-Glutamate <=> ADP + L-Glutamyl 5-phosphate (R00239, EC 2.7.2.11). Catalysed by glutamate 5-kinase: proB (MCOO_15080).
L-Glutamate <=> N-Acetyl-L-glutamate. Acetyl-CoA + L-Glutamate <=> CoA + N-Acetyl-L-glutamate (R00259, EC 2.3.1.1). Catalysed by amino-acid N-acetyltransferase: MCOO_02000; glutamate N-acetyltransferase / amino-acid N-acetyltransferase: argJ (MCOO_06800); N-acetylglutamate synthase: MCOO_38490.
N-Acetyl-L-glutamate <=> N-Acetyl-L-glutamate 5-phosphate. ATP + N-Acetyl-L-glutamate <=> ADP + N-Acetyl-L-glutamate 5-phosphate (R02649, EC 2.7.2.8). Catalysed by acetylglutamate kinase: argB (MCOO_06810).
Uroporphyrinogen I <=> Coproporphyrinogen I. Uroporphyrinogen I <=> Coproporphyrinogen I + 4 CO2 (R04972, EC 4.1.1.37). Catalysed by uroporphyrinogen decarboxylase: hemE.
Coproporphyrinogen III <=> Coproporphyrin III. Coproporphyrinogen III + 3 Oxygen <=> Coproporphyrin III + 3 Hydrogen peroxide (R04178, EC 1.3.3.15). Catalysed by protoporphyrinogen/coproporphyrinogen III oxidase: hemY.
Protoporphyrin <=> Magnesium protoporphyrin. ATP + Protoporphyrin + Magnesium cation + H2O <=> ADP + Orthophosphate + Magnesium protoporphyrin + 2 H+ (R03877, EC 6.6.1.1). Catalysed by magnesium chelatase subunit I: MCOO_22460.
Heme <=> Heme O. Heme + H2O + trans,trans-Farnesyl diphosphate <=> Heme O + Diphosphate (R07411, EC 2.5.1.141). Catalysed by heme o synthase: ctaB (MCOO_04930).
Heme O <=> Heme A. Heme O + H2O + 2 Acceptor <=> Heme A + 2 Reduced acceptor (R07412, EC 1.17.99.9). Catalysed by heme a synthase: MCOO_05040.
Heme <=> Biliverdin. Heme + 6 Reduced ferredoxin + 3 Oxygen + 6 H+ <=> Biliverdin + Fe2+ + CO + 6 Oxidized ferredoxin + 3 H2O (R11579, EC 1.14.15.20). Catalysed by heme oxygenase (biliverdin-producing, ferredoxin): MCOO_32910.
Heme <=> Biliverdin-IX-delta. Heme + 3 Reduced acceptor + 3 Oxygen <=> Biliverdin-IX-delta + CO + Fe2+ + 3 Acceptor + 3 H2O (R11816, EC 1.14.99.58). Catalysed by heme oxygenase (biliverdin-IX-beta and delta-forming): MCOO_37710.
3-Phospho-D-glycerate <=> 3-Phospho-D-glyceroyl phosphate. ATP + 3-Phospho-D-glycerate <=> ADP + 3-Phospho-D-glyceroyl phosphate (R01512, EC 2.7.2.3). Catalysed by phosphoglycerate kinase: pgk (MCOO_04800).
3-Phospho-D-glycerate <=> 3-Phosphonooxypyruvate. 3-Phospho-D-glycerate + NAD+ <=> 3-Phosphonooxypyruvate + NADH + H+ (R01513, EC 1.1.1.95). Catalysed by D-3-phosphoglycerate dehydrogenase / 2-oxoglutarate reductase: serA2 (MCOO_42220), serA_2 (MCOO_49380).
L-Serine <=> Pyruvate. L-Serine <=> Pyruvate + Ammonia (R00220, EC 4.3.1.19). Catalysed by threonine dehydratase: ilvA (MCOO_05760).
L-Serine <=> O-Phospho-L-serine. O-Phospho-L-serine + H2O <=> L-Serine + Orthophosphate (R00582, EC 3.1.3.3). Catalysed by phosphoserine phosphatase: serB (MCOO_48650).
O-Phospho-L-serine <=> 3-Phosphonooxypyruvate. O-Phospho-L-serine + 2-Oxoglutarate <=> 3-Phosphonooxypyruvate + L-Glutamate (R04173, EC 2.6.1.52). Catalysed by phosphoserine aminotransferase: serC (MCOO_23370).
L-Serine <=> L-Cysteine. L-Serine + Hydrogen sulfide <=> L-Cysteine + H2O (R00891, EC 4.2.1.22). Catalysed by cystathionine beta-synthase: cbs (MCOO_20670).
L-Serine <=> L-Cystathionine. L-Serine + L-Homocysteine <=> L-Cystathionine + H2O (R01290, EC 4.2.1.22). Catalysed by cystathionine beta-synthase: cbs.
L-Cystathionine <=> L-Cysteine. L-Cystathionine + H2O <=> L-Cysteine + Ammonia + 2-Oxobutanoate (R01001, EC 4.4.1.1). Catalysed by cystathionine gamma-lyase: MCOO_34650.
L-Homocysteine <=> L-Methionine. 5-Methyltetrahydrofolate + L-Homocysteine <=> Tetrahydrofolate + L-Methionine (R00946, EC 2.1.1.13). Catalysed by 5-methyltetrahydrofolate--homocysteine methyltransferase: MCOO_11340.
2-(2'-Methylthio)ethylmalic acid <=> 3-(2'-Methylthio)ethylmalic acid (R08620, EC 4.2.1.170). Catalysed by 3-isopropylmalate/(R)-2-methylmalate dehydratase large subunit: leuC.
2-Oxo-5-methylthiopentanoic acid <=> Homomethionine. 2-Oxo-5-methylthiopentanoic acid + L-Amino acid <=> Homomethionine + 2-Oxo acid (R08622, EC 2.6.1.-). Catalysed by branched-chain amino acid aminotransferase: ilvE.
L-Homocysteine <=> L-Methionine. 5-Methyltetrahydropteroyltri-L-glutamate + L-Homocysteine <=> Tetrahydropteroyltri-L-glutamate + L-Methionine (R04405, EC 2.1.1.14). Catalysed by 5-methyltetrahydropteroyltriglutamate--homocysteine methyltransferase: metE (MCOO_19860).
L-Homocysteine <=> L-Methionine. S-Methyl-L-methionine + L-Homocysteine <=> 2 L-Methionine (R11063, EC 2.1.1.10). Catalysed by homocysteine S-methyltransferase: mmuM (MCOO_15280).
D-Glycerate <=> 2-Phospho-D-glycerate. D-Glycerate + ATP <=> 2-Phospho-D-glycerate + ADP (R08572, EC 2.7.1.165). Catalysed by glycerate 2-kinase: MCOO_12120.
2-Phospho-D-glycerate <=> Phosphoenolpyruvate. 2-Phospho-D-glycerate <=> Phosphoenolpyruvate + H2O (R00658, EC 4.2.1.11). Catalysed by enolase 1/2/3: eno_1 (MCOO_21090), eno_2 (MCOO_47560).
2-Phospho-D-glycerate <=> 3-Phospho-D-glycerate (R01518, EC 5.4.2.11). Catalysed by 2,3-bisphosphoglycerate-dependent phosphoglycerate mutase: gpmA (MCOO_39310).
Ammonia <=> L-Glutamine. L-Glutamine + H2O <=> L-Glutamate + Ammonia (R00256, EC 3.5.1.2, 6.3.5.5). Catalysed by glutaminase: glsA1 (MCOO_40420); carbamoyl-phosphate synthase large subunit: carB; carbamoyl-phosphate synthase small subunit: carA; phosphoribosylformylglycinamidine synthase subunit PurQ / glutaminase: purQ (MCOO_25440).
L-Proline <=> (S)-1-Pyrroline-5-carboxylate. L-Proline + NAD+ <=> (S)-1-Pyrroline-5-carboxylate + NADH + H+ (R01248, EC 1.5.1.2). Catalysed by pyrroline-5-carboxylate reductase: proC (MCOO_39410).
L-Proline <=> (S)-1-Pyrroline-5-carboxylate. L-Proline + NADP+ <=> (S)-1-Pyrroline-5-carboxylate + NADPH + H+ (R01251, EC 1.5.1.2). Catalysed by pyrroline-5-carboxylate reductase: proC.
L-Proline <=> (S)-1-Pyrroline-5-carboxylate. L-Proline + Quinone <=> (S)-1-Pyrroline-5-carboxylate + Hydroquinone (R01253, EC 1.5.5.2). Catalysed by proline dehydrogenase: MCOO_19340.
ATP + Glycerol <=> ADP + sn-Glycerol 3-phosphate (R00847, EC 2.7.1.30). Catalysed by glycerol kinase: glpK (MCOO_28590).
Links sn-Glycerol 3-phosphate and Glycerol. sn-Glycerol 3-phosphate + H2O <=> Glycerol + Orthophosphate (R00841, EC 3.1.3.21). Catalysed by glycerol-1-phosphatase: MCOO_07000.
Links 1-Acylglycerol and Glycerol. 1-Acylglycerol + H2O <=> Glycerol + Fatty acid (R01351, EC 3.1.1.23). Catalysed by acylglycerol lipase: MCOO_35080.
Links D-Glyceraldehyde and D-Glycerate. D-Glyceraldehyde + NAD+ + H2O <=> D-Glycerate + NADH + H+ (R01752, EC 1.2.1.3). Catalysed by aldehyde dehydrogenase (NAD+): MCOO_07400, MCOO_15890, MCOO_16910, aldA_1, aldA_2, MCOO_33510, MCOO_33900, MCOO_34510, MCOO_35820.
Links Triacylglycerol and 1,2-Diacyl-sn-glycerol. Triacylglycerol + H2O <=> 1,2-Diacyl-sn-glycerol + Fatty acid (R02250, EC 3.1.1.3). Catalysed by triacylglycerol lipase: MCOO_05540.
CDP-diacylglycerol <=> Phosphatidylserine. CDP-diacylglycerol + L-Serine <=> CMP + Phosphatidylserine (R01800, EC 2.7.8.8). Catalysed by CDP-diacylglycerol---serine O-phosphatidyltransferase: pssA (MCOO_38640).
Phosphatidylserine <=> Phosphatidylethanolamine. Phosphatidylserine <=> Phosphatidylethanolamine + CO2 (R02055, EC 4.1.1.65). Catalysed by phosphatidylserine decarboxylase: psd (MCOO_38650).
Phosphatidate <=> CDP-diacylglycerol. CTP + Phosphatidate <=> Diphosphate + CDP-diacylglycerol (R01799, EC 2.7.7.41). Catalysed by phosphatidate cytidylyltransferase: cdsA (MCOO_00640).
Phosphatidate <=> 1-Acyl-sn-glycerol 3-phosphate. Phosphatidate + CoA <=> 1-Acyl-sn-glycerol 3-phosphate + Acyl-CoA (R02241, EC 2.3.1.51). Catalysed by 1-acyl-sn-glycerol-3-phosphate acyltransferase: MCOO_11880.
1,2-Diacyl-sn-glycerol <=> Phosphatidate. ATP + 1,2-Diacyl-sn-glycerol <=> ADP + Phosphatidate (R02240, EC 2.7.1.107). Catalysed by diacylglycerol kinase (ATP): MCOO_12900.
Links Triacylglycerol and 1,2-Diacyl-sn-glycerol. Triacylglycerol + CoA <=> 1,2-Diacyl-sn-glycerol + Acyl-CoA (R02251, EC 2.3.1.20). Catalysed by wax synthase / diacylglycerol O-acyltransferase: MCOO_07470, MCOO_12510, MCOO_15540, MCOO_19000, MCOO_23700, MCOO_25430, MCOO_29210, tgs1 (MCOO_35510), MCOO_35720, MCOO_40580, MCOO_43590, tgs3 (MCOO_44880), MCOO_47570, MCOO_48170; diacylglycerol O-acyltransferase / trehalose O-mycolyltransferase / mycolyltransferase Ag85: fbpB (MCOO_09690), fbpA (MCOO_30380), fbpC (MCOO_34030).
ADP <=> ATP. ATP + NDP <=> ADP + Nucleoside triphosphate (R00331, EC 2.7.4.6). Catalysed by nucleoside-diphosphate kinase: ndkA (MCOO_15130).
L-Ornithine <=> L-Glutamate 5-semialdehyde. L-Ornithine + 2-Oxoglutarate <=> L-Glutamate 5-semialdehyde + L-Glutamate (R00667, EC 2.6.1.13). Catalysed by ornithine--oxo-acid transaminase: rocD (MCOO_41660).
L-Glutamate 5-semialdehyde <=> L-Glutamyl 5-phosphate. L-Glutamate 5-semialdehyde + Orthophosphate + NADP+ <=> L-Glutamyl 5-phosphate + NADPH + H+ (R03313, EC 1.2.1.41). Catalysed by glutamate-5-semialdehyde dehydrogenase: proA (MCOO_14890).
N-Acetyl-L-glutamate 5-semialdehyde <=> N-Acetyl-L-glutamate 5-phosphate. N-Acetyl-L-glutamate 5-semialdehyde + Orthophosphate + NADP+ <=> N-Acetyl-L-glutamate 5-phosphate + NADPH + H+ (R03443, EC 1.2.1.38). Catalysed by N-acetyl-gamma-glutamyl-phosphate reductase: argC (MCOO_06790).
S-Adenosylmethioninamine + Putrescine <=> Spermidine. S-Adenosylmethioninamine + Putrescine <=> 5'-Methylthioadenosine + Spermidine (R01920, EC 2.5.1.16). Catalysed by spermidine synthase: speE (MCOO_03260).
sn-Glycerol 3-phosphate <=> Glycerone phosphate. sn-Glycerol 3-phosphate + NAD+ <=> Glycerone phosphate + NADH + H+ (R00842, EC 1.1.1.94). Catalysed by glycerol-3-phosphate dehydrogenase (NAD(P)+): gpsA2 (MCOO_40180), gpsA (MCOO_49510).
sn-Glycerol 3-phosphate <=> Glycerone phosphate. sn-Glycerol 3-phosphate + NADP+ <=> Glycerone phosphate + NADPH + H+ (R00844, EC 1.1.1.94). Catalysed by glycerol-3-phosphate dehydrogenase (NAD(P)+): gpsA2, gpsA.

The pathway described above: Biosynthesis of secondary metabolites - Mycobacterium cookii
KEGG pathway mcoo01110
